outputA (diCenzo-GC/Tn-Core): Vitamin B6 metabolism
Organism: an organism or community that the file does not name
6 reactions and 5 genes.
The model file names no subsystems; reactions are grouped by the subsystem or pathway that their identifiers have in BiGG, VMH, KEGG or MetaCyc, so a group may be only a fragment of its pathway.

reaction | equation | compartment | EC | gene rule | PMID
D-erythrose 4-phosphate:NAD+ oxidoreductase | H2O + NAD + D-Erythrose4-phosphate => 2 H+ + NADH + 4-Phosphoerythronate | cytosol | 1.2.1.72 | smc03979 | -
O-Phospho-4-hydroxy-L-threonine:2-oxoglutarate aminotransferase | 2-Oxoglutarate + 4-(Phosphonooxy)-threonine <=> L-Glutamate + 2-Oxo-3-hydroxy-4-phosphobutanoate | cytosol | 2.6.1.52 | smc00640 | -
pyridoxine 5'-phosphate synthase | 1-deoxy-D-xylulose5-phosphate + 3-Amino-2-oxopropyl phosphate => 2 H+ + 2 H2O + Phosphate + Pyridoxine phosphate | cytosol | 2.6.99.2 | smc01407 | -
Pyridoxine 5-phosphate:oxygen oxidoreductase (deaminating) | O2 + Pyridoxine phosphate => Pyridoxal phosphate + H2O2 | cytosol | 1.4.3.5 | smc00069 | -
NAD-dependent threonine 4-phosphate dehydrogenase | NAD + 4-(Phosphonooxy)-threonine <=> H+ + NADH + 2-Amino-3-oxo-4-phosphonooxybutyrate | cytosol | 1.1.1.262 | smc00580 | -
rxn05144 | Glyceraldehyde3-phosphate + L-Glutamine + D-Ribulose5-phosphate => 2 H+ + 3 H2O + Phosphate + Pyridoxal phosphate + L-Glutamate | cytosol | - | smc01407 | -